One subsystem of AGORA2 Salmonella enterica subsp enterica serovar Enteritidis str 33944, a genome-scale metabolic model of Salmonella enterica subsp enterica serovar Enteritidis str 33944, version 2.01: 5 reactions and 7 genes.

1. Dimethylallyltranstransferase, EC 2.5.1.1
   Dimethylallyl diphosphate + Isopentenyl diphosphate => Geranyl diphosphate + Diphosphate  (cytosol)
   Genes: (SEEE3944_RS40915 or WP_000348077.1) and unknown genes and (SEEE3944_RS29735 or WP_001047354.1)
   Rhea 22411; KEGG R01658; MetaNetX MNXR97512

2. Geranyltranstransferase, EC 2.5.1.10
   Geranyl diphosphate + Isopentenyl diphosphate => Farnesyl diphosphate + Diphosphate  (cytosol)
   Genes: ((WP_000348077.1 or SEEE3944_RS40915) and unknown genes and (SEEE3944_RS29735 or WP_001047354.1)) or (SEEE3944_RS40915 or WP_000348077.1)
   Rhea 19364; KEGG R02003; MetaNetX MNXR99634

3. Farnesyltranstransferase, EC 2.5.1.29
   Farnesyl diphosphate + Isopentenyl diphosphate => 2-trans,6-trans,10-trans-geranylgeranyl diphosphate(3-) + Diphosphate  (cytosol)
   Genes: WP_001047354.1 or SEEE3944_RS29735
   MetaNetX MNXR55435

4. Farnesyltranstransferase (Trans, Trans, Cis-Geranylgeranyl Diphosphate-Generating), EC 2.5.1.-
   Farnesyl diphosphate + Isopentenyl diphosphate => Diphosphate + trans,trans,cis-Geranylgeranyl diphosphate  (cytosol)
   Genes: SEEE3944_RS34020
   MetaNetX MNXR99666

5. Squalene epoxidase (nad[c])
   proton + Nicotinamide adenine dinucleotide - reduced + O2 + squalene => (S)-2,3-epoxysqualene + Water + Nicotinamide adenine dinucleotide  (cytosol)
   Genes: WP_000122629.1 or WP_000826825.1
   MetaNetX MNXR4898

Subsystem: Cholesterol metabolism